AGORA2 uncultured Clostridium sp ERR1022385: Galactose metabolism
Organism: uncultured Clostridium sp ERR1022385
6 reactions and 19 genes.

1. b-galactosidase, EC 3.2.1.23
   H2O + Lactose → D-Galactose + D-glucose  (cytosol)
   Genes: uncultured_Clostridium_sp_ERR1022385.RAST.CDS.4575 or uncultured_Clostridium_sp_ERR1022385.RAST.CDS.3017 or uncultured_Clostridium_sp_ERR1022385.RAST.CDS.5532 or uncultured_Clostridium_sp_ERR1022385.RAST.CDS.4909 or uncultured_Clostridium_sp_ERR1022385.RAST.CDS.289 or uncultured_Clostridium_sp_ERR1022385.RAST.CDS.4787 or uncultured_Clostridium_sp_ERR1022385.RAST.CDS.4785 or uncultured_Clostridium_sp_ERR1022385.RAST.CDS.5119 or uncultured_Clostridium_sp_ERR1022385.RAST.CDS.2633 or uncultured_Clostridium_sp_ERR1022385.RAST.CDS.4126

2. Galactokinase, EC 2.7.1.6
   ATP + D-Galactose → ADP + D-galactopyranose 1-phosphate + H+  (cytosol)
   Genes: uncultured_Clostridium_sp_ERR1022385.RAST.CDS.2844 or uncultured_Clostridium_sp_ERR1022385.RAST.CDS.4064 or uncultured_Clostridium_sp_ERR1022385.RAST.CDS.1957

3. Galactose-1-Phosphate Uridylyltransferase, EC 2.7.7.10, 2.7.7.64
   D-galactopyranose 1-phosphate + H+ + UTP ⇌ Diphosphate + UDP-D-galactose(2-)  (cytosol)
   Genes: uncultured_Clostridium_sp_ERR1022385.RAST.CDS.1956 or uncultured_Clostridium_sp_ERR1022385.RAST.CDS.2843

4. UDPglucose 4-Epimerase, EC 5.1.3.2
   UDPglucose ⇌ UDP-D-galactose(2-)  (cytosol)
   Genes: uncultured_Clostridium_sp_ERR1022385.RAST.CDS.6509 or uncultured_Clostridium_sp_ERR1022385.RAST.CDS.3705 or uncultured_Clostridium_sp_ERR1022385.RAST.CDS.2690

5. UDPglucose-Hexose-1-Phosphate Uridylyltransferase, EC 2.7.7.12
   D-galactopyranose 1-phosphate + UDPglucose ⇌ D-Glucose 1-phosphate + UDP-D-galactose(2-)  (cytosol)
   Genes: uncultured_Clostridium_sp_ERR1022385.RAST.CDS.2843 or uncultured_Clostridium_sp_ERR1022385.RAST.CDS.1956

6. UTP-Glucose-1-Phosphate Uridylyltransferase, EC 2.7.7.9
   D-Glucose 1-phosphate + H+ + UTP ⇌ Diphosphate + UDPglucose  (cytosol)
   Genes: uncultured_Clostridium_sp_ERR1022385.RAST.CDS.4080

Genes: uncultured_Clostridium_sp_ERR1022385.RAST.CDS.2844, uncultured_Clostridium_sp_ERR1022385.RAST.CDS.4064, uncultured_Clostridium_sp_ERR1022385.RAST.CDS.1957, uncultured_Clostridium_sp_ERR1022385.RAST.CDS.1956, uncultured_Clostridium_sp_ERR1022385.RAST.CDS.2843, uncultured_Clostridium_sp_ERR1022385.RAST.CDS.4080, uncultured_Clostridium_sp_ERR1022385.RAST.CDS.4575, uncultured_Clostridium_sp_ERR1022385.RAST.CDS.3017, uncultured_Clostridium_sp_ERR1022385.RAST.CDS.5532, uncultured_Clostridium_sp_ERR1022385.RAST.CDS.4909, uncultured_Clostridium_sp_ERR1022385.RAST.CDS.289, uncultured_Clostridium_sp_ERR1022385.RAST.CDS.4787, uncultured_Clostridium_sp_ERR1022385.RAST.CDS.4785, uncultured_Clostridium_sp_ERR1022385.RAST.CDS.5119, uncultured_Clostridium_sp_ERR1022385.RAST.CDS.2633, uncultured_Clostridium_sp_ERR1022385.RAST.CDS.4126, uncultured_Clostridium_sp_ERR1022385.RAST.CDS.6509, uncultured_Clostridium_sp_ERR1022385.RAST.CDS.3705, uncultured_Clostridium_sp_ERR1022385.RAST.CDS.2690